One subsystem of AGORA2 Escherichia coli EC302 04, a genome-scale metabolic model of Escherichia coli EC302 04, version 2.01: 31 reactions and 44 genes.

reaction | equation | compartment | EC | gene rule | PMID
5-dehydro-D-gluconate reductase | 5-Dehydro-D-gluconate + H+ + NADPH <-> D-gluconate + NADP+ | cytosol | 1.1.1.69 | C381_RS21935 or WP_000998695.1 | -
Gluconate dehydratase | D-gluconate -> 2-Dehydro-3-deoxy-D-gluconate + H2O | cytosol | 4.2.1.39 | WP_001273737.1 | -
gluconokinase | ATP + D-gluconate -> 6-Phospho-D-gluconate + ADP + H+ | cytosol | 2.7.1.12 | (WP_000108318.1 or C381_RS17360 or C381_RS21925) or (WP_000108318.1 or C381_RS21925 or C381_RS17360) | -
6-phosphogluconate dehydratase | 6-Phospho-D-gluconate -> 2-Dehydro-3-deoxy-D-gluconate 6-phosphate + H2O | cytosol | 4.2.1.12 | 1230480.3.4080_2.peg | -
2-dehydro-3-deoxy-phosphogluconate aldolase | 2-Dehydro-3-deoxy-D-gluconate 6-phosphate -> Glyceraldehyde 3-phosphate + Pyruvate | cytosol | 4.1.2.14 | - | -
2-Deoxy-D-ribose-5-phosphate acetaldehyde-lyase | 2-deoxy-D-ribose 5-phosphate(2-) <-> Acetaldehyde + Glyceraldehyde 3-phosphate | cytosol | 4.1.2.4 | C381_RS04360 | -
Transaldolase | Glyceraldehyde 3-phosphate + Sedoheptulose 7-phosphate <-> D-Erythrose 4-phosphate + D-Fructose 6-phosphate | cytosol | 2.2.1.2 | 1230480.3.2047_41.peg or 1230480.3.3617_41.peg or 1230480.3.831_41.peg | -
Sedoheptulose 1,7-bisphosphate D-glyceraldehyde-3-phosphate-lyase | Sedoheptulose 1,7-bisphosphate <-> Dihydroxyacetone phosphate + D-Erythrose 4-phosphate | cytosol | 4.1.2.13 | C381_RS14610 or C381_RS01895 or WP_000440775.1 | -
Transketolase | D-Erythrose 4-phosphate + D-xylulose 5-phosphate(2-) <-> D-Fructose 6-phosphate + Glyceraldehyde 3-phosphate | cytosol | 2.2.1.1 | 1230480.3.2895_42.peg or 1230480.3.3616_42.peg | -
D-xylulose-5-phosphate:thiamin diphosphate glycolaldehydetransferase | H+ + Thiamine diphosphate + D-xylulose 5-phosphate(2-) <-> alpha,beta-Dihydroxyethyl-ThDP + Glyceraldehyde 3-phosphate | cytosol | - | WP_000006831.1 | -
Transketolase | alpha-D-Ribose 5-phosphate + D-xylulose 5-phosphate(2-) <-> Glyceraldehyde 3-phosphate + Sedoheptulose 7-phosphate | cytosol | 2.2.1.1 | 1230480.3.2895_42.peg or 1230480.3.3616_42.peg | -
ATPSedoheptulose 7-phosphate 1-phosphotransferase | ATP + Sedoheptulose 7-phosphate -> ADP + H+ + Sedoheptulose 1,7-bisphosphate | cytosol | 2.7.1.11 | C381_RS10245 | -
Phosphogluconate Dehydrogenase | 6-Phospho-D-gluconate + NADP+ -> CO2 + NADPH + D-ribulose 5-phosphate(2-) | cytosol | 1.1.1.351, 1.1.1.44 | 1230480.3.322_18.peg | -
Ribulose 5-Phosphate 3-Epimerase | D-ribulose 5-phosphate(2-) <-> D-xylulose 5-phosphate(2-) | cytosol | 5.1.3.1 | C381_RS17110 or WP_000816280.1 | -
Ribose-5-Phosphate Isomerase | alpha-D-Ribose 5-phosphate <-> D-ribulose 5-phosphate(2-) | cytosol | 5.3.1.6 | 1230480.3.201_40.peg | -
Deoxyribokinase | ATP + 2-deoxy-D-ribose -> 2-deoxy-D-ribose 5-phosphate(2-) + ADP + H+ | cytosol | 2.7.1.15 | C381_RS02685 or WP_000196715.1 or WP_001361088.1 | -
2-Deoxy-D-Ribose 1-Phosphate 1, 5-Phosphomutase Ec:5.4.2.7 | 2-Deoxy-D-ribose 1-phosphate <-> 2-deoxy-D-ribose 5-phosphate(2-) | cytosol | 5.4.2.7 | (WP_000090642.1 or WP_000816471.1 or C381_RS04350) or C381_RS00740 | -
glucose 6-phosphate dehydrogenase | D-Glucose 6-phosphate + NADP+ -> 6-phospho-D-glucono-1,5-lactone + H+ + NADPH | cytosol | - | C381_RS20565 or WP_000301727.1 | -
6-Phosphogluconolactonase | 6-phospho-D-glucono-1,5-lactone + H2O -> 6-Phospho-D-gluconate + H+ | cytosol | 3.1.1.31 | 1230480.3.1181_32.peg | -
Glucose dehydrogenase (ubiquinone-8 as acceptor), periplasmatic | D-glucose [periplasm] + H2O [periplasm] + Ubiquinone-8 [cytosol] -> D-gluconate [periplasm] + H+ [periplasm] + Ubiquinol-8 [cytosol] | several | - | - | -
beta-D-Glucose:quinone 1-oxoreductase (menaquinone) | beta D-glucose + Menaquinone 8 <-> Gluconolactone + Menaquinol 8 | cytosol | - | 1230480.3.708_17.peg | -
beta-D-Glucose:quinone 1-oxoreductase (ubiquinone), irreversible | beta D-glucose + Ubiquinone-8 -> Gluconolactone + Ubiquinol-8 | cytosol | - | 1230480.3.708_17.peg | -
ATP:Sedoheptulose 1-Phosphotransferase | Sedoheptulose + ATP <-> Sedoheptulose 1-phosphate + ADP + H+ | cytosol | 2.7.1.3 | C381_RS22970 | -
L-idonate 5-dehydrogenase | 5-Dehydro-D-gluconate + H+ + NADH <-> L-Idonate + NAD+ | cytosol | 1.1.1.264 | (C381_RS21930 or WP_001197411.1) or (WP_001197411.1 or C381_RS21930) | -
L-indonate 5-dehydrogenase (NADP) | 5-Dehydro-D-gluconate + H+ + NADPH -> L-Idonate + NADP+ | cytosol | 1.1.1.264 | (C381_RS21930 or WP_001197411.1) or (C381_RS21930 or WP_001197411.1) | -
Phosphopentomutase | alpha-D-Ribose 1-phosphate <-> alpha-D-Ribose 5-phosphate | cytosol | 5.4.2.-, 5.4.2.2, 5.4.2.7 | (WP_000090642.1 or WP_000816471.1 or C381_RS04350) or C381_RS00740 | -
Phosphoribosylpyrophosphate Synthetase | ATP + alpha-D-Ribose 5-phosphate <-> AMP + H+ + 5-Phospho-alpha-D-ribose 1-diphosphate | cytosol | 2.7.6.1 | (WP_001298109.1 or C381_RS06810) or WP_000226799.1 | -
Ribokinase | ATP + D-ribose -> ADP + H+ + alpha-D-Ribose 5-phosphate | cytosol | 2.7.1.15 | C381_RS02685 or WP_001361088.1 or WP_000196715.1 | -
D-Ribulokinase | ATP + D-ribulose -> ADP + H+ + D-ribulose 5-phosphate(2-) | cytosol | 2.7.1.47 | (C381_RS03870 or WP_000951838.1) or (C381_RS01930 or WP_001195599.1) | -
L-ribulokinase (L-ribulose) | ATP + L-Ribulose -> ADP + H+ + L-Ribulose 5-phosphate | cytosol | 2.7.1.16 | WP_000951838.1 or C381_RS03870 | -
Xylulokinase | ATP + D-xylulose -> ADP + H+ + D-xylulose 5-phosphate(2-) | cytosol | 2.7.1.17 | C381_RS16050 | -

Subsystem: Pentose phosphate pathway